Organism: Homo sapiens
Category: Metabolic

Description:
A triglyceride (TG, triacylglycerol, TAG, or triacylglyceride) is an ester derived from glycerol and three fatty acids. Triglycerides are the main constituents of body fat in humans and other animals, as well as vegetable fat. They are also present in the blood to enable the bidirectional transference of adipose fat and blood glucose from the liver, and are a major component of human skin oils. (Wikipedia) De novo biosynthesis of triglycerides is also known as the phosphatidic acid pathway, and it is mainly associated with the liver and adipose tissue. All membrane-localized enzymes are coloured dark green in the image. First, dihydroxyacetone phosphate (or glycerone phosphate) from glycolysis is used by the cytosolic enzyme glycerol-3-phosphate dehydrogenase [NAD(+)] to synthesize sn-glycerol 3-phosphate. Second, the mitochondrial outer membrane enzyme glycerol-3-phosphate acyltransferase esterifies an acyl-group to the sn-1 position of sn-glycerol 3-phosphate to form 1-acyl-sn-glycerol 3-phosphate (lysophosphatidic acid or LPA). The next three steps are localized to the endoplasmic reticulum membrane. The enzyme 1-acyl-sn-glycerol-3-phosphate acyltransferase converts LPA into phosphatidic acid (1,2-diacyl-sn-glycerol 3-phosphate) by esterifying an acyl-group to the sn-2 position of the glycerol backbone. Next, magnesium-dependent phosphatidate phosphatase catalyzes the conversion of phosphatidic acid into diacylglycerol. Last, the enzyme diacylglycerol O-acyltransferase synthesizes triacylglycerol from diacylglycerol and a fatty acyl-CoA.

Reactions:
1. NADH + Dihydroxyacetone phosphate + Hydrogen Ion => NAD + Glycerol 3-phosphate; catalysed by Glycerol-3-phosphate dehydrogenase [NAD(+)], cytoplasmic (GPD1)
2. Gondoyl-CoA + Glycerol 3-phosphate => Coenzyme A + LPA(20:1(11Z)/0:0); catalysed by Glycerol-3-phosphate acyltransferase 1, mitochondrial (GPAM)
3. Linoleoyl-CoA + LPA(20:1(11Z)/0:0) => Coenzyme A + PA(20:1(11Z)/18:2(9Z,12Z)); catalysed by 1-acyl-sn-glycerol-3-phosphate acyltransferase alpha (AGPAT1)
4. Water + PA(20:1(11Z)/18:2(9Z,12Z)) => DG(20:1(11Z)/18:2(9Z,12Z)/0:0) + Phosphate; catalysed by Phosphatidate phosphatase LPIN1 (LPIN1)
5. DG(20:1(11Z)/18:2(9Z,12Z)/0:0) + Osbondoyl-CoA => Coenzyme A + TG(20:1(11Z)/18:2(9Z,12Z)/22:5(4Z,7Z,10Z,13Z,16Z)); catalysed by Diacylglycerol O-acyltransferase 1 (DGAT1)

Linked pathways:
Glycolysis via Dihydroxyacetone phosphate

Proteins:
Glycerol-3-phosphate acyltransferase 1, mitochondrial (GPAM, Q9HCL2); Glycerol-3-phosphate dehydrogenase [NAD(+)], cytoplasmic (GPD1, P21695); 1-acyl-sn-glycerol-3-phosphate acyltransferase alpha (AGPAT1, Q99943); Diacylglycerol O-acyltransferase 1 (DGAT1, O75907); Phosphatidate phosphatase LPIN1 (LPIN1, Q14693)

Metabolites:
Coenzyme A; DG(20:1(11Z)/18:2(9Z,12Z)/0:0); Dihydroxyacetone phosphate; Glycerol 3-phosphate; Gondoyl-CoA; Hydrogen Ion; LPA(20:1(11Z)/0:0); Linoleoyl-CoA; NAD; NADH; Osbondoyl-CoA; PA(20:1(11Z)/18:2(9Z,12Z)); Phosphate; TG(20:1(11Z)/18:2(9Z,12Z)/22:5(4Z,7Z,10Z,13Z,16Z)); Water

References:
PMID 18238778, PMID 21873652, PMID 16214399, PMID 8944226, PMID 24549054, PMID 7772607, PMID 14702039, PMID 17974005

Pathway: De Novo Triacylglycerol Biosynthesis TG(20:1(11Z)/18:2(9Z,12Z)/22:5(4Z,7Z,10Z,13Z,16Z)) (SMP0022812, PW023687)